Clostridium_acetobutylicum_ATCC_824_SEED_model (yw595/SEED): Methionine Biosynthesis
Organism: Clostridium acetobutylicum ATCC 824
24 reactions and 19 genes.

1. O-Acetyl-L-homoserine acetate-lyase (adding methanethiol) (rxn06078), EC 2.5.1.49
   H2S2O3 + O-Acetyl-L-homoserine + trdrd <=> Acetate + Sulfite + Homocysteine + trdox  (cytosol)
   Genes: (peg.276) or (peg.2916)

2. O-Acetyl-L-homoserine succinate-lyase (adding cysteine) (rxn02302), EC 2.5.1.49
   L-Cysteine + O-Acetyl-L-homoserine <=> Acetate + Cystathionine  (cytosol)
   Genes: peg.559

3. cysteine synthase (Thiosulfate) (rxn05733), EC 4.2.99.8
   H2S2O3 + O-Acetyl-L-serine + trdrd <=> Acetate + Sulfite + L-Cysteine + trdox  (cytosol)
   Genes: peg.2381

4. O-Succinyl-L-homoserine succinate-lyase (adding cysteine) (rxn01816), EC 4.2.99.9
   Succinate + Cystathionine <=> L-Cysteine + O-Succinyl-L-homoserine  (cytosol)
   Genes: peg.559

5. L-Cysteine L-homocysteine-lyase (deaminating) (rxn00566), EC 4.4.1.1
   H2O + L-Cysteine => NH3 + Pyruvate + H2S  (cytosol)
   Genes: (peg.1095) or (peg.560)

6. O-Acetyl-L-homoserine acetate-lyase (adding methanethiol) (rxn00952), EC 2.5.1.49
   H2S + O-Acetyl-L-homoserine => Acetate + H+ + Homocysteine  (cytosol)
   Genes: (peg.276) or (peg.2916)

7. 5-Methyltetrahydrofolate:L-homocysteine S-methyltransferase (rxn00693), EC 2.1.1.14
   Homocysteine + 5-Methyltetrahydrofolate <=> L-Methionine + Tetrahydrofolate  (cytosol)
   Genes: peg.745

8. ATP:L-methione S-adenosyltransferase (rxn00126), EC 2.5.1.6
   H2O + ATP + L-Methionine => Phosphate + PPi + S-Adenosyl-L-methionine  (cytosol)
   Genes: peg.2988

9. S-Adenosyl-L-methionine:L-homocysteine S-methyltransferase (rxn00452), EC 2.1.1.10
   S-Adenosyl-L-methionine + Homocysteine => S-Adenosyl-homocysteine + L-Methionine + H+  (cytosol)
   Genes: peg.3469

10. S-Adenosyl-L-homocysteine homocysteinylribohydrolase (rxn00143), EC 3.2.2.9
   H2O + S-Adenosyl-homocysteine <=> Adenine + S-Ribosylhomocysteine  (cytosol)
   Genes: peg.2264

11. S-(5-deoxy-D-ribos-5-yl)-L-homocysteine homocysteine-lyase (rxn05958), EC 4.4.1.21
   S-Ribosylhomocysteine <=> Homocysteine + 4-5-dihydroxy-2-3-pentanedione  (cytosol)
   Genes: peg.3073

12. L-Serine hydro-lyase (adding homocysteine) (rxn00953), EC 4.2.1.22
   L-Serine + Homocysteine <=> H2O + Cystathionine  (cytosol)
   Genes: peg.1096

13. L-Cystathionine Lysteine-lyase (deaminating) (rxn00742), EC 4.4.1.1
   H2O + Cystathionine => NH3 + L-Cysteine + 2-Oxobutyrate  (cytosol)
   Genes: peg.1095

14. Cystathionine L-homocysteine-lyase (deaminating) (rxn00950), EC 4.4.1.8
   H2O + Cystathionine => NH3 + Pyruvate + Homocysteine  (cytosol)
   Genes: (peg.560) or (peg.3101)

15. O-Succinyl-L-homoserine succinate-lyase (adding cysteine) (rxn05957), EC 2.5.1.48
   H2S + O-Succinyl-L-homoserine <=> Succinate + H+ + Homocysteine  (cytosol)
   Genes: (peg.276) or (peg.2916)

16. S-Adenosyl-L-methionine:DNA (cytosine-5-)-methyltransferase (rxn06799), EC 2.1.1.37
   S-Adenosyl-L-methionine + DNA cytosine => S-Adenosyl-homocysteine + H+ + DNA 5-methylcytosine  (cytosol)
   Genes: peg.1094

17. O3-Acetyl-L-serine acetate-lyase (adding hydrogen sulfide) (rxn00649), EC 2.5.1.65
   H2S + O-Acetyl-L-serine => Acetate + H+ + L-Cysteine  (cytosol)
   Genes: peg.2381

18. O-Succinyl-L-homoserine succinate-lyase (adding cysteine) (rxn00740), EC 2.5.1.48
   H2O + O-Succinyl-L-homoserine => NH3 + Succinate + H+ + 2-Oxobutyrate  (cytosol)
   Genes: peg.559

19. 5-methyltetrahydrofolate:NAD+ oxidoreductase (rxn04954), EC 1.5.1.20
   NAD + 5-Methyltetrahydrofolate <=> NADH + H+ + 5-10-Methylenetetrahydrofolate  (cytosol)
   Genes: peg.461

20. 5-methyltetrahydrofolate:NADP+ oxidoreductase (rxn00910), EC 1.5.1.20
   NADP + 5-Methyltetrahydrofolate <=> NADPH + H+ + 5-10-Methylenetetrahydrofolate  (cytosol)
   Genes: peg.461

21. L-Homoserine:NADP+ oxidoreductase (rxn01302), EC 1.1.1.3
   NADP + L-Homoserine <=> NADPH + H+ + L-Aspartate4-semialdehyde  (cytosol)
   Genes: peg.1163

22. serine O-acetyltransferase (rxn00423), EC 2.3.1.30
   Acetyl-CoA + L-Serine => CoA + O-Acetyl-L-serine  (cytosol)
   Genes: peg.853

23. ATP:L-homoserine O-phosphotransferase (rxn01300), EC 2.7.1.39
   ATP + L-Homoserine <=> ADP + O-Phospho-L-homoserine  (cytosol)
   Genes: peg.1396

24. Succinyl-CoA:L-homoserine O-succinyltransferase (rxn01304), EC 2.3.1.46
   Succinyl-CoA + L-Homoserine => CoA + O-Succinyl-L-homoserine  (cytosol)
   Genes: peg.1979